heterolactic fermentation in Citrobacter portucalensis
Subsystem of Citrobacter_portucalensis_Metacyc (JunGeng/Microbiota-D3), a genome-scale metabolic model of Citrobacter portucalensis. It holds 15 reactions and 24 genes.

1. 2,3-bisphosphoglycerate-dependent phosphoglycerate mutase, EC 5.4.2.11
   2-phospho-D-glycerate ⇌ 3-phospho-D-glycerate  (system)
   Genes: gpmA

2. phosphoglycerate kinase;3-phosphoglycerate kinase, EC 2.7.2.3
   ATP + 3-phospho-D-glycerate ⇌ ADP + 3-phospho-D-glyceroyl-phosphate  (system)
   Genes: pgk

3. glyceraldehyde-3-phosphate dehydrogenase;NAD-dependent glyceraldehyde-3-phosphate dehydrogenase;NAD+-dependent glyceraldehyde-3-phosphate dehydrogenase;glyceraldehyde 3-phosphate dehydrogenase, EC 1.2.1.12
   D-glyceraldehyde 3-phosphate + NAD+ + phosphate ⇌ 3-phospho-D-glyceroyl-phosphate + NADH + H+  (system)
   Genes: gapA or WP_008784871.1

4. glucokinase;alpha-D-glucopyranose 6-kinase;ATP:D-glucose 6-phosphotransferase;hexokinase, EC 2.7.1.1, 2.7.1.2
   ATP + D-Glucose → ADP + D-glucose-6-phosphate + H+  (system)
   Genes: glk or WP_003832888.1 or WP_079934610.1

5. glucose-6-phosphate dehydrogenase;glucose-6-phosphate 1-dehydrogenase;NADP+-dependent glucose-6-phosphate dehydrogenase, EC 1.1.1.49
   D-glucose-6-phosphate + NADP+ → 6-phospho D-glucono-1,5-lactone + NADPH + H+  (system)
   Genes: WP_003833817.1

6. 6-phosphogluconolactonase, EC 3.1.1.31
   6-phospho D-glucono-1,5-lactone + H2O → D-gluconate 6-phosphate + H+  (system)
   Genes: pgl

7. phosphohexose isomerase;phosphoglucose isomerase;glucose-6-phosphate isomerase;Glucose-6-phosphate isomerase;glucose 6-phosphate isomerase, EC 5.3.1.9
   D-glucose-6-phosphate ⇌ beta-D-fructofuranose 6-phosphate  (system)
   Genes: pgi

8. fructokinase;ATP:D-fructose 6-phosphotransferase;manno(fructo)kinase, EC 2.7.1.4
   ATP + beta-D-fructofuranose → ADP + beta-D-fructofuranose 6-phosphate + H+  (system)
   Genes: WP_057068902.1 or WP_079934762.1 or WP_079935189.1

9. alcohol dehydrogenase;ethanol dehydrogenase;NAD-dependent alcohol dehydrogenase;ethanol:NAD+ oxidoreductase, EC 1.1.1.1
   ethanol + NAD+ ⇌ acetaldehyde + NADH + H+  (system)
   Genes: adhE

10. acetaldehyde dehydrogenase (acylating);acetaldehyde dehydrogenase (acetylating);acylating aldehyde dehydrogenase, EC 1.2.1.10
   acetaldehyde + CoA + NAD+ ⇌ acetyl-CoA + NADH + H+  (system)
   Genes: LY264_RS07055 or WP_008783879.1 or adhE

11. phosphate acetyltransferase;phosphotransacetylase, EC 2.3.1.8
   acetyl-CoA + phosphate ⇌ acetyl phosphate + CoA  (system)
   Genes: LY264_RS09480 or pta or WP_079935154.1

12. enolase;phosphoglycerate enolase;phosphopyruvate hydratase, EC 4.2.1.11
   2-phospho-D-glycerate ⇌ phosphoenolpyruvate + H2O  (system)
   Genes: eno

13. pyruvate kinase, EC 2.7.1.40
   ADP + phosphoenolpyruvate + H+ → ATP + pyruvate  (system)
   Genes: pykF or pyk

14. D-lactate dehydrogenase, EC 1.1.1.28
   NADH + H+ + pyruvate → (R)-lactate + NAD+  (system)
   Genes: WP_079934094.1

15. ribulose-phosphate 3-epimerase;ribulose phosphate 3-epimerase;pentose-5-phosphate 3-epimerase, EC 5.1.3.1
   D-ribulose 5-phosphate ⇌ D-xylulose 5-phosphate  (system)
   Genes: rpe

Genes: gpmA, glk, WP_003832888.1, WP_079934610.1, WP_003833817.1, gapA, WP_008784871.1, WP_057068902.1, WP_079934762.1, WP_079935189.1, WP_079934094.1, adhE, LY264_RS07055, WP_008783879.1, pgl, eno, rpe, pgk, LY264_RS09480, pta, WP_079935154.1, pgi, pykF, pyk